A KEGG organism pathway
Organism: Tsukamurella pulmonis (Prokaryotes > Bacteria > Actinomycetota > Tsukamurella) (part 8 of 8)
Projected from a reference pathway through KEGG orthologs, so not all of it need apply to this organism.

Further reactions:
- N-Acetyl-D-glucosamine 6-phosphate <=> D-Glucosamine 6-phosphate. N-Acetyl-D-glucosamine 6-phosphate + H2O <=> D-Glucosamine 6-phosphate + Acetate (R02059, EC 3.5.1.25). Catalysed by N-acetylglucosamine-6-phosphate deacetylase: TPB0596_07960.
- cis-4-Hydroxy-D-proline <=> 1-Pyrroline-4-hydroxy-2-carboxylate. cis-4-Hydroxy-D-proline + Oxygen <=> 1-Pyrroline-4-hydroxy-2-carboxylate + Hydrogen peroxide (R04221, EC 1.4.3.3). Catalysed by D-amino-acid oxidase: TPB0596_38160.
- Ethanolamine <=> Acetaldehyde. Ethanolamine <=> Acetaldehyde + Ammonia (R00749, EC 4.3.1.7). Catalysed by ethanolamine ammonia-lyase large subunit: eutB (TPB0596_21080); ethanolamine ammonia-lyase small subunit: TPB0596_21090.
- CDP-diacylglycerol <=> Phosphatidylglycerophosphate. CDP-diacylglycerol + sn-Glycerol 3-phosphate <=> CMP + Phosphatidylglycerophosphate (R01801, EC 2.7.8.5). Catalysed by CDP-diacylglycerol---glycerol-3-phosphate 3-phosphatidyltransferase: pgsA (TPB0596_28130).
- CDP-diacylglycerol + Phosphatidylglycerol <=> Cardiolipin. Phosphatidylglycerol + CDP-diacylglycerol <=> Cardiolipin + CMP (R02030, EC 2.7.8.41). Catalysed by cardiolipin synthase (CMP-forming): TPB0596_22370.
- D-Glucose 6-phosphate <=> D-Glucose. ATP + D-Glucose <=> ADP + D-Glucose 6-phosphate (R00299, EC 2.7.1.2). Catalysed by glucokinase: TPB0596_34890; glucokinase: glk.
- D-Glucose 6-phosphate <=> D-Fructose 6-phosphate (R00771, EC 5.3.1.9). Catalysed by glucose-6-phosphate isomerase: pgi.
- D-Glucose 6-phosphate <=> 1D-myo-Inositol 3-phosphate (R07324, EC 5.5.1.4). Catalysed by myo-inositol-1-phosphate synthase: TPB0596_45880.
- D-Ornithine <=> 5-Amino-2-oxopentanoic acid. D-Ornithine + H2O + Oxygen <=> 5-Amino-2-oxopentanoic acid + Ammonia + Hydrogen peroxide (R02457, EC 1.4.3.3). Catalysed by D-amino-acid oxidase: TPB0596_38160.
- D-Ornithine <=> D-Arginine. D-Arginine + H2O <=> D-Ornithine + Urea (R02458, EC 3.5.3.10). Catalysed by guanidinobutyrase / D-arginase: speB (TPB0596_31210).
- Glutathione <=> Cys-Gly. Glutathione + H2O <=> Cys-Gly + L-Glutamate (R00494, EC 3.4.19.13). Catalysed by gamma-glutamyltranspeptidase / glutathione hydrolase: TPB0596_19630, TPB0596_21620.
- Cys-Gly <=> Glycine + L-Cysteine. Cys-Gly + H2O <=> L-Cysteine + Glycine (R00899, EC 3.4.11.1, 3.4.11.2). Catalysed by leucyl aminopeptidase: pepA (TPB0596_18000); aminopeptidase N: TPB0596_31400.
- Glutathione <=> (5-L-Glutamyl)-L-amino acid. Glutathione + L-Amino acid <=> Cys-Gly + (5-L-Glutamyl)-L-amino acid (R01262, EC 2.3.2.2). Catalysed by gamma-glutamyltranspeptidase / glutathione hydrolase: TPB0596_19630, TPB0596_21620.
- R-S-Glutathione <=> R-S-Cysteinylglycine. R-S-Glutathione + H2O <=> R-S-Cysteinylglycine + L-Glutamate (R03916, EC 2.3.2.2). Catalysed by gamma-glutamyltranspeptidase / glutathione hydrolase: TPB0596_19630, TPB0596_21620.
- R-S-Cysteinylglycine <=> S-Substituted L-cysteine. R-S-Cysteinylglycine + H2O <=> S-Substituted L-cysteine + Glycine (R04951, EC 3.4.11.1, 3.4.11.2). Catalysed by leucyl aminopeptidase: pepA; aminopeptidase N: TPB0596_31400.
- Glutathione disulfide <=> Glutathione. Hydrogen peroxide + 2 Glutathione <=> Glutathione disulfide + 2 H2O (R00274, EC 1.11.1.9). Catalysed by glutathione peroxidase: TPB0596_39310.
- L-Fuculose 1-phosphate <=> Glycerone phosphate. L-Fuculose 1-phosphate <=> Glycerone phosphate + (S)-Lactaldehyde (R02262, EC 4.1.2.17). Catalysed by L-fuculose-phosphate aldolase: TPB0596_43130.
- L-Fucose <=> L-Fucono-1,5-lactone. L-Fucose + NAD+ <=> L-Fucono-1,5-lactone + NADH + H+ (R08926, EC 1.1.1.122). Catalysed by D-threo-aldose 1-dehydrogenase: TPB0596_07690.
- L-Fucono-1,5-lactone <=> L-Fuconate. L-Fucono-1,5-lactone + H2O <=> L-Fuconate (R10689, EC 3.1.1.120). Catalysed by L-fucono-1,5-lactonase: TPB0596_07610.
- Nitroalkane <=> Nitrite. Ethylnitronate + Oxygen + Reduced FMN <=> Acetaldehyde + Nitrite + FMN + H2O (R00025, EC 1.13.12.16). Catalysed by nitronate monooxygenase: TPB0596_16870.
- Peptide <=> L-Proline. Peptide + H2O <=> L-Proline + Peptide (R00135, EC 3.4.11.5). Catalysed by proline iminopeptidase: pip (TPB0596_17770).
- 4-Hydroxy-2-oxoglutarate <=> Glyoxylate. 4-Hydroxy-2-oxoglutarate <=> Pyruvate + Glyoxylate (R00470, EC 4.1.3.42). Catalysed by 2-dehydro-3-deoxyphosphogluconate aldolase / (4S)-4-hydroxy-2-oxoglutarate aldolase: eda.
- L-Asparagine <=> L-Aspartate. L-Asparagine + H2O <=> L-Aspartate + Ammonia (R00485, EC 3.5.1.1). Catalysed by L-asparaginase: ansA (TPB0596_18910).
- Formamide <=> Ammonia. Formamide + H2O <=> Formate + Ammonia (R00524, EC 3.5.1.49). Catalysed by formamidase: TPB0596_28720.
- L-Asparagine <=> L-Aspartate. ATP + L-Aspartate + L-Glutamine + H2O <=> AMP + Diphosphate + L-Asparagine + L-Glutamate (R00578, EC 6.3.5.4). Catalysed by asparagine synthase (glutamine-hydrolysing): TPB0596_18160.
- ITP <=> IMP. ITP + H2O <=> IMP + Diphosphate (R00720, EC 3.6.1.66). Catalysed by XTP/dITP diphosphohydrolase: rdgB; nucleoside triphosphate diphosphatase: mazG.
- ITP <=> IDP. ATP + IDP <=> ADP + ITP (R00722, EC 2.7.4.6). Catalysed by nucleoside-diphosphate kinase: ndk.
- Ethanol <=> Acetaldehyde. Ethanol + NADP+ <=> Acetaldehyde + NADPH + H+ (R00746, EC 1.1.1.2). Catalysed by alcohol dehydrogenase (NADP+): TPB0596_25810.
- Mannitol <=> D-Fructose. Mannitol + NAD+ <=> D-Fructose + NADH + H+ (R00868, EC 1.1.1.67). Catalysed by mannitol 2-dehydrogenase: TPB0596_21460.
- D-Sorbitol <=> D-Fructose. D-Sorbitol + NAD+ <=> D-Fructose + NADH + H+ (R00875, EC 1.1.1.14). Catalysed by L-iditol 2-dehydrogenase: TPB0596_21450.
- Dolichyl phosphate D-mannose <=> GDP-mannose + Dolichyl phosphate. GDP-mannose + Dolichyl phosphate <=> GDP + Dolichyl phosphate D-mannose (R01009, EC 2.4.1.83). Catalysed by dolichol-phosphate mannosyltransferase: TPB0596_23820.
- D-Ribose <=> D-Ribose 5-phosphate. ATP + D-Ribose <=> ADP + D-Ribose 5-phosphate (R01051, EC 2.7.1.15). Catalysed by ribokinase: rbsK (TPB0596_30430).
- Butanal <=> Butanoyl-CoA. Butanal + CoA + NAD+ <=> Butanoyl-CoA + NADH + H+ (R01172, EC 1.2.1.10). Catalysed by acetaldehyde dehydrogenase: mhpF.
- O-Acetyl-L-homoserine <=> L-Homocysteine. O-Acetyl-L-homoserine + Hydrogen sulfide <=> L-Homocysteine + Acetate (R01287, EC 2.5.1.49). Catalysed by O-acetylhomoserine (thiol)-lyase: TPB0596_37100.
- Cob(I)alamin <=> Cobamide coenzyme. ATP + Cob(I)alamin <=> Triphosphate + Cobamide coenzyme (R01492, EC 2.5.1.17). Catalysed by cob(I)alamin adenosyltransferase: TPB0596_33390; cob(I)alamin adenosyltransferase: cobO.
- Deoxycytidine <=> dCMP. dCMP + H2O <=> Deoxycytidine + Orthophosphate (R01664, EC 3.1.3.5). Catalysed by 5'-nucleotidase: TPB0596_24380; 5'-nucleotidase: nagD.
- Pyridoxal <=> Pyridoxine. Pyridoxine + NADP+ <=> Pyridoxal + NADPH + H+ (R01708, EC 1.1.1.65). Catalysed by pyridoxine 4-dehydrogenase: TPB0596_01820.
- Pyridoxal <=> Pyridoxamine. Pyridoxamine + H2O + Oxygen <=> Pyridoxal + Ammonia + Hydrogen peroxide (R01710, EC 1.4.3.5). Catalysed by pyridoxamine 5'-phosphate oxidase: pdxH.
- Pyridoxal <=> Pyridoxine. Pyridoxine + Oxygen <=> Pyridoxal + Hydrogen peroxide (R01711, EC 1.4.3.5). Catalysed by pyridoxamine 5'-phosphate oxidase: pdxH.
- (R)-S-Lactoylglutathione <=> (R)-Lactate. (R)-S-Lactoylglutathione + H2O <=> Glutathione + (R)-Lactate (R01736, EC 3.1.2.6). Catalysed by hydroxyacylglutathione hydrolase: TPB0596_26460.
- O-Acetyl-L-homoserine <=> L-Homoserine. Acetyl-CoA + L-Homoserine <=> CoA + O-Acetyl-L-homoserine (R01776, EC 2.3.1.31). Catalysed by homoserine O-acetyltransferase/O-succinyltransferase: metX, TPB0596_38620; homoserine O-succinyltransferase/O-acetyltransferase: TPB0596_15480.
- O-Acetyl-L-homoserine <=> L-Homocysteine. O-Acetyl-L-homoserine + Thiosulfate + Thioredoxin + H+ <=> L-Homocysteine + Sulfite + Thioredoxin disulfide + Acetate (R02026). Catalysed by cystathionine gamma-synthase: TPB0596_36010; O-acetylhomoserine (thiol)-lyase: TPB0596_37100.
- Imidazole-4-acetaldehyde <=> Imidazole-4-acetate. Imidazole-4-acetaldehyde + NAD+ + H2O <=> Imidazole-4-acetate + NADH + H+ (R04065, EC 1.2.1.3). Catalysed by aldehyde dehydrogenase (NAD+): TPB0596_40350.
- N-Methylhistamine <=> Methylimidazole acetaldehyde. N-Methylhistamine + H2O + Oxygen <=> Methylimidazole acetaldehyde + Ammonia + Hydrogen peroxide (R04674, EC 1.4.3.4). Catalysed by monoamine oxidase: TPB0596_01800.
- Methylimidazole acetaldehyde <=> Methylimidazoleacetic acid. Methylimidazole acetaldehyde + NAD+ + H2O <=> Methylimidazoleacetic acid + NADH + H+ (R04996, EC 1.2.1.5). Catalysed by aldehyde dehydrogenase (NAD(P)+): TPB0596_39660.
- Mannitol <=> D-Mannitol 1-phosphate. D-Mannitol 1-phosphate + H2O <=> Mannitol + Orthophosphate (R02167, EC 3.1.3.22). Catalysed by mannitol-1-/sugar-/sorbitol-6-phosphatase: TPB0596_35150.
- Nicotinamide-beta-riboside <=> Nicotinamide. Nicotinamide-beta-riboside + Orthophosphate <=> Nicotinamide + alpha-D-Ribose 1-phosphate (R02294, EC 2.4.2.1). Catalysed by purine-nucleoside phosphorylase: TPB0596_12730; purine-nucleoside phosphorylase: deoD2.
- Nicotinamide-beta-riboside <=> Nicotinamide D-ribonucleotide. Nicotinamide D-ribonucleotide + H2O <=> Nicotinamide-beta-riboside + Orthophosphate (R02323, EC 3.1.3.5). Catalysed by 5'-nucleotidase: TPB0596_24380; 5'-nucleotidase: nagD.
- Nicotinamide D-ribonucleotide <=> NAD+. NAD+ + H2O <=> AMP + Nicotinamide D-ribonucleotide (R00103, EC 3.6.1.22, 3.6.1.9). Catalysed by NAD+ diphosphatase: TPB0596_14110; nucleoside triphosphate diphosphatase: mazG.
- Nicotinamide D-ribonucleotide <=> NAD+. ATP + Nicotinamide D-ribonucleotide <=> Diphosphate + NAD+ (R00137, EC 2.7.7.18). Catalysed by nicotinate-nucleotide adenylyltransferase: nadD.
- Nicotinamide D-ribonucleotide <=> Nicotinate D-ribonucleotide. Nicotinamide D-ribonucleotide + H2O <=> Nicotinate D-ribonucleotide + Ammonia (R02322, EC 3.5.1.42). Catalysed by nicotinamide-nucleotide amidase: TPB0596_28120.
- Deoxycytidine <=> Deoxyuridine. Deoxycytidine + H2O <=> Deoxyuridine + Ammonia (R02485, EC 3.5.4.5). Catalysed by cytidine deaminase: TPB0596_11770.
- Deoxyuridine <=> dUMP. dUMP + H2O <=> Deoxyuridine + Orthophosphate (R02102, EC 3.1.3.5). Catalysed by 5'-nucleotidase: TPB0596_24380; 5'-nucleotidase: nagD.
- Deoxyuridine <=> Uracil. Deoxyuridine + Orthophosphate <=> Uracil + 2-Deoxy-D-ribose 1-phosphate (R02484, EC 2.4.2.4, 2.4.2.1). Catalysed by thymidine phosphorylase: TPB0596_11780; purine-nucleoside phosphorylase: TPB0596_12730; purine-nucleoside phosphorylase: deoD2.
- beta-D-Fructose 6-phosphate <=> alpha-D-Glucose 6-phosphate. alpha-D-Glucose 6-phosphate <=> beta-D-Fructose 6-phosphate (R02740, EC 5.3.1.9). Catalysed by glucose-6-phosphate isomerase: pgi.
- 2-Deoxy-D-ribose 5-phosphate <=> D-Glyceraldehyde 3-phosphate. 2-Deoxy-D-ribose 5-phosphate <=> D-Glyceraldehyde 3-phosphate + Acetaldehyde (R01066, EC 4.1.2.4). Catalysed by deoxyribose-phosphate aldolase: deoC (TPB0596_39810).
- 2-Deoxy-D-ribose 5-phosphate <=> Deoxyribose. 2-Deoxy-D-ribose 5-phosphate + ADP <=> Deoxyribose + ATP (R02750, EC 2.7.1.15). Catalysed by ribokinase: rbsK.
- 3-Oxoacyl-[acyl-carrier protein] <=> (3R)-3-Hydroxyacyl-[acyl-carrier protein]. (3R)-3-Hydroxyacyl-[acyl-carrier protein] + NADP+ <=> 3-Oxoacyl-[acyl-carrier protein] + NADPH + H+ (R02767, EC 1.1.1.100). Catalysed by 3-oxoacyl-[acyl-carrier protein] reductase: TPB0596_03960, fabG_1, fabG_4, fabG-2.
- (3R)-3-Hydroxyacyl-[acyl-carrier protein] <=> trans-2,3-Dehydroacyl-[acyl-carrier protein]. (3R)-3-Hydroxyacyl-[acyl-carrier protein] <=> trans-2,3-Dehydroacyl-[acyl-carrier protein] + H2O (R10208, EC 4.2.1.59). Catalysed by 3-hydroxyacyl-[acyl-carrier-protein] dehydratase: TPB0596_37800.
- UDP-N-acetylmuramoyl-L-alanine <=> UDP-N-acetylmuramoyl-L-alanyl-D-glutamate. ATP + UDP-N-acetylmuramoyl-L-alanine + D-Glutamate <=> ADP + Orthophosphate + UDP-N-acetylmuramoyl-L-alanyl-D-glutamate (R02783, EC 6.3.2.9). Catalysed by UDP-N-acetylmuramoylalanine--D-glutamate ligase: murD (TPB0596_18720).
- UDP-N-acetylmuramoyl-L-alanyl-gamma-D-glutamyl-L-lysine <=> UDPMurNAc(oyl-L-Ala-D-gamma-Glu-L-Lys-D-Ala-D-Ala). ATP + UDP-N-acetylmuramoyl-L-alanyl-gamma-D-glutamyl-L-lysine + D-Alanyl-D-alanine <=> ADP + Orthophosphate + UDPMurNAc(oyl-L-Ala-D-gamma-Glu-L-Lys-D-Ala-D-Ala) (R04573, EC 6.3.2.10). Catalysed by UDP-N-acetylmuramoyl-tripeptide--D-alanyl-D-alanine ligase: murF.
- UDPMurNAc(oyl-L-Ala-D-gamma-Glu-L-Lys-D-Ala-D-Ala) <=> MurAc(oyl-L-Ala-D-gamma-Glu-L-Lys-D-Ala-D-Ala)-diphospho-undecaprenol. UDPMurNAc(oyl-L-Ala-D-gamma-Glu-L-Lys-D-Ala-D-Ala) + di-trans,poly-cis-Undecaprenyl phosphate <=> UMP + MurAc(oyl-L-Ala-D-gamma-Glu-L-Lys-D-Ala-D-Ala)-diphospho-undecaprenol (R05629, EC 2.7.8.13). Catalysed by phospho-N-acetylmuramoyl-pentapeptide-transferase: mraY.
- MurAc(oyl-L-Ala-D-gamma-Glu-L-Lys-D-Ala-D-Ala)-diphospho-undecaprenol <=> Undecaprenyl-diphospho-N-acetylmuramoyl-(N-acetylglucosamine)-L-alanyl-gamma-D-glutamyl-L-lysyl-D-alanyl-D-alanine. MurAc(oyl-L-Ala-D-gamma-Glu-L-Lys-D-Ala-D-Ala)-diphospho-undecaprenol + UDP-N-acetyl-alpha-D-glucosamine <=> Undecaprenyl-diphospho-N-acetylmuramoyl-(N-acetylglucosamine)-L-alanyl-gamma-D-glutamyl-L-lysyl-D-alanyl-D-alanine + UDP (R05662, EC 2.4.1.227). Catalysed by UDP-N-acetylglucosamine--N-acetylmuramyl-(pentapeptide) pyrophosphoryl-undecaprenol N-acetylglucosamine transferase: murG.
- Undecaprenyl-diphospho-N-acetylmuramoyl-(N-acetylglucosamine)-L-alanyl-gamma-D-glutamyl-L-lysyl-D-alanyl-D-alanine <=> Undecaprenyl-diphospho-N-acetylmuramoyl-(N-acetylglucosamine)-L-alanyl-D-isoglutaminyl-L-lysyl-D-alanyl-D-alanine. ATP + Undecaprenyl-diphospho-N-acetylmuramoyl-(N-acetylglucosamine)-L-alanyl-gamma-D-glutamyl-L-lysyl-D-alanyl-D-alanine + Ammonia <=> ADP + Orthophosphate + Undecaprenyl-diphospho-N-acetylmuramoyl-(N-acetylglucosamine)-L-alanyl-D-isoglutaminyl-L-lysyl-D-alanyl-D-alanine (R05030, EC 6.3.5.13). Catalysed by lipid II isoglutaminyl synthase (glutamine-hydrolysing): TPB0596_43650; lipid II isoglutaminyl synthase (glutamine-hydrolysing): TPB0596_43640.
- XTP <=> Xanthosine 5'-phosphate. XTP + H2O <=> Xanthosine 5'-phosphate + Diphosphate (R02720, EC 3.6.1.66). Catalysed by XTP/dITP diphosphohydrolase: rdgB.
- 5-Hydroxyindoleacetaldehyde <=> Serotonin. Serotonin + H2O + Oxygen <=> 5-Hydroxyindoleacetaldehyde + Ammonia + Hydrogen peroxide (R02908, EC 1.4.3.4). Catalysed by monoamine oxidase: TPB0596_01800.
- Pantetheine <=> Pantetheine 4'-phosphate. ATP + Pantetheine <=> ADP + Pantetheine 4'-phosphate (R02971, EC 2.7.1.33). Catalysed by type I pantothenate kinase: coaA; type III pantothenate kinase: coaX.
- UDP-N-acetylmuramoyl-L-alanine <=> UDP-N-acetylmuramate. ATP + UDP-N-acetylmuramate + L-Alanine <=> ADP + Orthophosphate + UDP-N-acetylmuramoyl-L-alanine (R03193, EC 6.3.2.8). Catalysed by UDP-N-acetylmuramate--alanine ligase: murC (TPB0596_18750).
- O-Acetyl-L-homoserine <=> L-Cystathionine. O-Acetyl-L-homoserine + L-Cysteine <=> L-Cystathionine + Acetate (R03217, EC 2.5.1.48). Catalysed by cystathionine gamma-synthase: TPB0596_36010.
- 4-Trimethylammoniobutanal <=> 4-Trimethylammoniobutanoate. 4-Trimethylammoniobutanal + NAD+ + H2O <=> 4-Trimethylammoniobutanoate + NADH + H+ (R03283, EC 1.2.1.3). Catalysed by aldehyde dehydrogenase (NAD+): TPB0596_40350.
- Carbamate <=> Carbamoyl phosphate. ATP + Carbamate <=> ADP + Carbamoyl phosphate (R01395, EC 6.3.5.5). Catalysed by carbamoyl-phosphate synthase large subunit: carB; carbamoyl-phosphate synthase small subunit: carA.
- D-Allose 6-phosphate <=> D-Allulose 6-phosphate (R09030, EC 5.3.1.6). Catalysed by ribose 5-phosphate isomerase B: TPB0596_31370.
- L-Selenocysteine <=> L-Alanine + Hydrogen selenide. L-Selenocysteine + Reduced acceptor <=> Hydrogen selenide + L-Alanine + Acceptor (R03599, EC 4.4.1.16). Catalysed by cysteine desulfurase / selenocysteine lyase: TPB0596_20030.
- Hydrogen selenide <=> Selenophosphoric acid. ATP + Hydrogen selenide + H2O <=> AMP + Selenophosphoric acid + Orthophosphate (R03595, EC 2.7.9.3). Catalysed by selenide, water dikinase: selD (TPB0596_35090).
- Selenophosphoric acid <=> L-Selenocysteinyl-tRNA(Sec). L-Seryl-tRNA(Sec) + Selenophosphoric acid <=> L-Selenocysteinyl-tRNA(Sec) + Orthophosphate (R08219, EC 2.9.1.1). Catalysed by L-seryl-tRNA(Ser) seleniumtransferase: selA (TPB0596_35080).
- 2-Dehydro-3-deoxy-L-fuconate <=> L-Fuconate. L-Fuconate <=> 2-Dehydro-3-deoxy-L-fuconate + H2O (R03688, EC 4.2.1.68). Catalysed by L-fuconate dehydratase: TPB0596_07670.
- Aminoacetone <=> Methylglyoxal. Aminoacetone + H2O + Oxygen <=> Methylglyoxal + Ammonia + Hydrogen peroxide (R02529, EC 1.4.3.21, 1.4.3.4). Catalysed by monoamine oxidase: TPB0596_01800; primary-amine oxidase: TPB0596_01340.
- Phylloquinone <=> Phylloquinol. Phylloquinone + NADH + H+ <=> Phylloquinol + NAD+ (R03816, EC 1.6.5.2). Catalysed by NAD(P)H dehydrogenase (quinone): TPB0596_22280, TPB0596_35230.
- Glutaminyl-tRNA <=> L-Glutamyl-tRNA(Gln). Glutaminyl-tRNA + L-Glutamate + Orthophosphate + ADP <=> L-Glutamyl-tRNA(Gln) + L-Glutamine + ATP + H2O (R03905, EC 6.3.5.7). Catalysed by aspartyl-tRNA(Asn)/glutamyl-tRNA(Gln) amidotransferase subunit A: gatA (TPB0596_15890); aspartyl-tRNA(Asn)/glutamyl-tRNA(Gln) amidotransferase subunit B: gatB (TPB0596_16010); aspartyl-tRNA(Asn)/glutamyl-tRNA(Gln) amidotransferase subunit C: gatC (TPB0596_15880).
- 3-Hydroxyisovaleryl-CoA <=> 3-Methylcrotonyl-CoA. 3-Hydroxyisovaleryl-CoA <=> 3-Methylcrotonyl-CoA + H2O (R04137, EC 4.2.1.17). Catalysed by enoyl-CoA hydratase: paaG_1; 3-hydroxyacyl-CoA dehydrogenase / enoyl-CoA hydratase / 3-hydroxybutyryl-CoA epimerase: fadB_1, fadB_2.
- (2S,3S)-3-Hydroxy-2-methylbutanoyl-CoA <=> 2-Methylacetoacetyl-CoA. (2S,3S)-3-Hydroxy-2-methylbutanoyl-CoA + NAD+ <=> 2-Methylacetoacetyl-CoA + NADH + H+ (R04203, EC 1.1.1.35). Catalysed by 3-hydroxyacyl-CoA dehydrogenase / enoyl-CoA hydratase / 3-hydroxybutyryl-CoA epimerase: fadB_1, fadB_2.
- (2S,3S)-3-Hydroxy-2-methylbutanoyl-CoA <=> 2-Methylbut-2-enoyl-CoA. (2S,3S)-3-Hydroxy-2-methylbutanoyl-CoA <=> 2-Methylbut-2-enoyl-CoA + H2O (R04204, EC 4.2.1.17). Catalysed by enoyl-CoA hydratase: paaG_1; 3-hydroxyacyl-CoA dehydrogenase / enoyl-CoA hydratase / 3-hydroxybutyryl-CoA epimerase: fadB_1, fadB_2.
- 2-Methylbut-2-enoyl-CoA <=> (S)-2-Methylbutanoyl-CoA. (S)-2-Methylbutanoyl-CoA + Acceptor <=> 2-Methylbut-2-enoyl-CoA + Reduced acceptor (R03172, EC 1.3.8.5, 1.3.8.7). Catalysed by acyl-CoA dehydrogenase: TPB0596_14380, TPB0596_16500, acd, TPB0596_44940; short-chain 2-methylacyl-CoA dehydrogenase: fadE19.
- 4-Hydroxyphenylethanol <=> 4-Hydroxyphenylacetaldehyde. 4-Hydroxyphenylethanol + NAD+ <=> 4-Hydroxyphenylacetaldehyde + NADH + H+ (R04304, EC 1.1.1.90). Catalysed by aryl-alcohol dehydrogenase: TPB0596_21970.
- O-1-Alk-1-enyl-2-acyl-sn-glycero-3-phosphoethanolamine <=> 1-Alkenyl-2-acylglycerol. O-1-Alk-1-enyl-2-acyl-sn-glycero-3-phosphoethanolamine + H2O <=> 1-Alkenyl-2-acylglycerol + Ethanolamine phosphate (R07381, EC 3.1.4.3). Catalysed by phospholipase C: TPB0596_21230.
- 3-(3-Hydroxyphenyl)propanoic acid <=> 3-(2,3-Dihydroxyphenyl)propanoate. 3-(3-Hydroxyphenyl)propanoic acid + Oxygen + NADH + H+ <=> 3-(2,3-Dihydroxyphenyl)propanoate + H2O + NAD+ (R06786, EC 1.14.13.127). Catalysed by 3-(3-hydroxy-phenyl)propionate hydroxylase: mhpA.
- Phenylpropanoate <=> cis-3-(Carboxy-ethyl)-3,5-cyclo-hexadiene-1,2-diol. Phenylpropanoate + Oxygen + NADH + H+ <=> cis-3-(Carboxy-ethyl)-3,5-cyclo-hexadiene-1,2-diol + NAD+ (R06782, EC 1.14.12.19). Catalysed by 3-phenylpropionate/trans-cinnamate dioxygenase ferredoxin reductase component: TPB0596_17260, TPB0596_35200.
- 5-Hydroxyindoleacetaldehyde <=> 5-Hydroxyindoleacetate. 5-Hydroxyindoleacetaldehyde + NAD+ + H2O <=> 5-Hydroxyindoleacetate + H+ + NADH (R04903, EC 1.2.1.3). Catalysed by aldehyde dehydrogenase (NAD+): TPB0596_40350.
- 5-Hydroxykynurenamine <=> 4,6-Dihydroxyquinoline. 5-Hydroxykynurenamine + H2O + Oxygen <=> 4,6-Dihydroxyquinoline + Ammonia + Hydrogen peroxide + H2O (R04908, EC 1.4.3.4). Catalysed by monoamine oxidase: TPB0596_01800.
- L-Selenocysteine <=> L-Selenocystathionine. O-Phosphorylhomoserine + L-Selenocysteine <=> L-Selenocystathionine + Orthophosphate (R04944, EC 2.5.1.48). Catalysed by cystathionine gamma-synthase: TPB0596_36010.
- Selenohomocysteine <=> L-Selenomethionine. Selenohomocysteine + 5-Methyltetrahydropteroyltri-L-glutamate <=> L-Selenomethionine + Tetrahydropteroyltri-L-glutamate (R09365, EC 2.1.1.13, 2.1.1.14). Catalysed by 5-methyltetrahydrofolate--homocysteine methyltransferase: metH; 5-methyltetrahydropteroyltriglutamate--homocysteine methyltransferase: metE.
- L-Selenomethionine <=> Selenomethionyl-tRNA(Met). ATP + L-Selenomethionine + tRNA(Met) <=> AMP + Diphosphate + Selenomethionyl-tRNA(Met) (R04773, EC 6.1.1.10). Catalysed by methionyl-tRNA synthetase: metG (TPB0596_10630).
- L-Selenocysteine <=> L-Selenocystathionine. O-Succinyl-L-homoserine + L-Selenocysteine <=> L-Selenocystathionine + Succinate (R04946, EC 2.5.1.48). Catalysed by cystathionine gamma-synthase: TPB0596_36010.
- trans-3-Chloroacrylic acid <=> trans-3-Chloroallyl aldehyde. trans-3-Chloroallyl aldehyde + H2O <=> trans-3-Chloroacrylic acid + 2 H+ (R05237, EC 1.2.1.3). Catalysed by aldehyde dehydrogenase (NAD+): TPB0596_40350.
- trans-3-Chloro-2-propene-1-ol <=> trans-1,3-Dichloropropene. trans-1,3-Dichloropropene + H2O <=> trans-3-Chloro-2-propene-1-ol + Hydrochloric acid (R05367, EC 3.8.1.5). Catalysed by haloalkane dehalogenase: dhmA2 (TPB0596_20940).
- cis-3-Chloroacrylic acid <=> cis-3-Chloroallyl aldehyde. cis-3-Chloroallyl aldehyde + H2O <=> cis-3-Chloroacrylic acid + 2 H+ (R05238, EC 1.2.1.3). Catalysed by aldehyde dehydrogenase (NAD+): TPB0596_40350.
- cis-3-Chloro-2-propene-1-ol <=> cis-1,3-Dichloropropene. cis-1,3-Dichloropropene + H2O <=> cis-3-Chloro-2-propene-1-ol + Hydrochloric acid (R05368, EC 3.8.1.5). Catalysed by haloalkane dehalogenase: dhmA2.
- Chloroacetic acid <=> Chloroacetaldehyde. Chloroacetaldehyde + NAD+ + H2O <=> Chloroacetic acid + NADH + H+ (R05286, EC 1.2.1.3). Catalysed by aldehyde dehydrogenase (NAD+): TPB0596_40350.
- 2-Chloroethanol <=> 1,2-Dichloroethane. 1,2-Dichloroethane + H2O <=> 2-Chloroethanol + Hydrochloric acid (R05284, EC 3.8.1.5). Catalysed by haloalkane dehalogenase: dhmA2.
- Cobalt-precorrin 3 <=> Cobalt-precorrin 4. Cobalt-precorrin 3 + S-Adenosyl-L-methionine <=> Cobalt-precorrin 4 + S-Adenosyl-L-homocysteine (R05809, EC 2.1.1.131). Catalysed by precorrin-2 C20-methyltransferase / precorrin-3B C17-methyltransferase: TPB0596_23920.
- L-Allothreonine <=> Glycine. L-Allothreonine <=> Glycine + Acetaldehyde (R06171, EC 4.1.2.48). Catalysed by threonine aldolase: TPB0596_11310.
- Linamarin <=> Acetone cyanohydrin. Linamarin + H2O <=> Acetone cyanohydrin + beta-D-Glucose (R10040, EC 3.2.1.21). Catalysed by beta-glucosidase: TPB0596_30580.
- (S)-2-Aminobutanoate <=> 2-Oxobutanoate. (S)-2-Aminobutanoate + 2-Oxoglutarate <=> 2-Oxobutanoate + L-Glutamate (R10991, EC 2.6.1.42). Catalysed by branched-chain amino acid aminotransferase: TPB0596_18060.
- (S)-2-Aminobutanoate <=> gamma-L-Glutamyl-L-2-aminobutyrate. ATP + L-Glutamate + (S)-2-Aminobutanoate <=> ADP + Orthophosphate + gamma-L-Glutamyl-L-2-aminobutyrate (R10993, EC 6.3.2.2). Catalysed by glutamate---cysteine ligase: gshA.
- Triacylated phosphatidyl-myo-inositol tetramannoside <=> Triacylated phosphatidyl-myo-inositol pentamannoside. beta-D-Mannosylphosphodecaprenol + Triacylated phosphatidyl-myo-inositol tetramannoside <=> Decaprenol phosphate + Triacylated phosphatidyl-myo-inositol pentamannoside (R11997, EC 2.4.1.-). Catalysed by alpha-1,2-mannosyltransferase: pimE (TPB0596_34830).
- Bilirubin <=> Biliverdin. Bilirubin + Oxidised coenzyme F420-(gamma-Glu)n <=> Biliverdin + Reduced coenzyme F420-(gamma-Glu)n (R12481, EC 1.3.98.-). Catalysed by F420H(2)-dependent biliverdin reductase: TPB0596_24040.
- Daidzin <=> Daidzein. Daidzin + H2O <=> Daidzein + beta-D-Glucose (R13051, EC 3.2.1.21). Catalysed by beta-glucosidase: TPB0596_30580.
- 2-Aminoethylphosphonate <=> Phosphonoacetaldehyde. 2-Aminoethylphosphonate + Oxygen + H2O <=> Phosphonoacetaldehyde + Ammonia + Hydrogen peroxide (R13389, EC 1.5.3.27). Catalysed by 2-(methylaminoethyl)phosphonate oxidase: TPB0596_24900.
- Acyl-[acyl-carrier protein] + Malonyl-[acyl-carrier protein] <=> 3-Oxoacyl-[acyl-carrier protein] + CO2 + Acyl-carrier protein (R02768, EC 2.3.1.179). Catalysed by 3-oxoacyl-[acyl-carrier-protein] synthase II: TPB0596_37770.
- 1,3,4,6-Tetrachloro-1,4-cyclohexadiene + H2O <=> 2,4,5-Trichloro-2,5-cyclohexadiene-1-ol + Hydrochloric acid (R05369, EC 3.8.1.5). Catalysed by haloalkane dehalogenase: dhmA2.
- 2,4,5-Trichloro-2,5-cyclohexadiene-1-ol + H2O <=> 2,5-Dichloro-2,5-cyclohexadiene-1,4-diol + Hydrochloric acid (R05370, EC 3.8.1.5). Catalysed by haloalkane dehalogenase: dhmA2.

Other genes on the map:
- TPB0596_41940: hypothetical protein [K01822; EC 5.3.3.1]
- atpB (TPB0596_33480): ATP synthase subunit a [K02108]
- atpFH (TPB0596_33450): ATP synthase subunit b-delta [K02109, K02113]
- atpF (TPB0596_33460): ATP synthase subunit b [K02109]
- atpE (TPB0596_33470): ATP synthase subunit c [K02110]
- atpA (TPB0596_33440): ATP synthase subunit alpha [K02111; EC 7.1.2.2, 7.2.2.1]
- atpD (TPB0596_33420): ATP synthase subunit beta [K02112; EC 7.1.2.2, 7.2.2.1]
- atpC (TPB0596_33410): ATP synthase epsilon chain [K02114]
- atpG (TPB0596_33430): ATP synthase gamma chain [K02115]
- TPB0596_15370: cytochrome c oxidase subunit 1 [K02274; EC 7.1.1.9]
- TPB0596_18170: putative cytochrome c oxidase subunit 2 precursor [K02275; EC 7.1.1.9]
- ctaE (TPB0596_18240): putative cytochrome c oxidase subunit 3 [K02276; EC 7.1.1.9]
- nagB (TPB0596_06360): glucosamine-6-phosphate deaminase [K02564; EC 3.5.99.6]
- pbpB (TPB0596_18680): penicillin-binding protein PbpB [K03587; EC 3.4.16.4]
- TPB0596_03700: dehydrogenase [K03885; EC 1.6.5.9]
- ndh (TPB0596_22720): NADH dehydrogenase [K03885; EC 1.6.5.9]
- TPB0596_32610: NADH dehydrogenase [K03885; EC 1.6.5.9]
- TPB0596_18230: putative ubiquinol-cytochrome c reductase cytochrome c subunit [K03889; EC 7.1.1.8]
- TPB0596_18220: putative ubiquinol-cytochrome c reductase iron-sulfur subunit [K03890; EC 7.1.1.8]
- TPB0596_18210: putative ubiquinol-cytochrome c reductase cytochrome b subunit [K03891; EC 7.1.1.8]
- pbpA (TPB0596_00340): penicillin-binding protein A [K05364]
- TPB0596_11630: hypothetical protein [K07258; EC 3.4.16.4]
- TPB0596_05740: peptidase S13 (D-alanyl-D-alanine carboxypeptidase [K07259; EC 3.4.16.4, 3.4.21.-]
- TPB0596_01950: hypothetical protein [K07260; EC 3.4.17.14]
- TPB0596_19650: D-alanyl-D-alanine carboxypeptidase [K07260; EC 3.4.17.14]
- TPB0596_28380: putative peptide monooxygenase [K10531; EC 1.14.13.195, 1.14.13.196]
- TPB0596_40250: L-ornithine 5-monooxygenase [K10531; EC 1.14.13.195, 1.14.13.196]
- aftA (TPB0596_44980): arabinofuranosyltransferase AftA [K13686; EC 2.4.2.46]
- TPB0596_02410: membrane protein [K13687; EC 2.4.2.-]
- TPB0596_44830: mannosyltransferase [K14340; EC 2.4.1.-]
- TPB0596_03450: putative fatty acid desaturase [K22769; EC 1.14.19.-]
- TPB0596_13620: putative fatty acid desaturase [K22769; EC 1.14.19.-]
- TPB0596_13640: putative fatty acid desaturase [K22769; EC 1.14.19.-]
- desA3 (TPB0596_13650): NADPH-dependent stearoyl-CoA 9-desaturase [K22769; EC 1.14.19.-]
- TPB0596_20450: fatty acid desaturase [K22769; EC 1.14.19.-]
- TPB0596_03440: putative oxidoreductase [K22770]
- TPB0596_13610: NADPH oxidoreductase [K22770]
- ctaF (TPB0596_18180): cytochrome c oxidase polypeptide 4 [K27109; EC 7.1.1.9]
- TPB0596_13360: LytR family transcriptional regulator [K27775]

The pathway described above: Metabolic pathways - Tsukamurella pulmonis
KEGG pathway tpul01100

Modules complete in this genome:
- Valine/isoleucine biosynthesis, pyruvate => valine / 2-oxobutanoate => isoleucine (M00019)
- Serine biosynthesis, glycerate-3P => serine (M00020)
- Shikimate pathway, phosphoenolpyruvate + erythrose-4P => chorismate (M00022)
- GABA (gamma-Aminobutyrate) shunt (M00027)
- Tetrahydrofolate biosynthesis, GTP => THF (M00126)
- Histidine biosynthesis, PRPP => histidine (M00026)
- Ornithine biosynthesis, glutamate => ornithine (M00028)
- Methionine degradation (M00035)
- De novo purine biosynthesis, PRPP + glutamine => IMP (M00048)
- Adenine ribonucleotide biosynthesis, IMP => ADP,ATP (M00049)
- Guanine ribonucleotide biosynthesis, IMP => GDP,GTP (M00050)
- Pyrimidine ribonucleotide biosynthesis, UMP => UDP/UTP,CDP/CTP (M00052)
- Ectoine biosynthesis, aspartate => ectoine (M00033)
- Deoxyribonucleotide biosynthesis, ADP/GDP/CDP/UDP => dATP/dGTP/dCTP/dUTP (M00053)
- beta-Oxidation, acyl-CoA synthesis (M00086)
- GABA biosynthesis, eukaryotes, putrescine => GABA (M00135)
- NADH:quinone oxidoreductase, prokaryotes (M00144)
- Succinate dehydrogenase, prokaryotes (M00149)
- Citrate cycle, first carbon oxidation, oxaloacetate => 2-oxoglutarate (M00010)
- Citrate cycle, second carbon oxidation, 2-oxoglutarate => oxaloacetate (M00011)
- Glycolysis, core module involving three-carbon compounds (M00002)
- Gluconeogenesis, oxaloacetate => fructose-6P (M00003)
- Pentose phosphate pathway (Pentose phosphate cycle) (M00004)
- PRPP biosynthesis, ribose-5P => PRPP (M00005)
- Pentose phosphate pathway, oxidative phase, glucose-6P => ribulose-5P (M00006)
- Glycolysis (Embden-Meyerhof pathway), glucose => pyruvate (M00001)
- NAD biosynthesis, aspartate => quinolinate => NAD (M00115)
- Pentose phosphate pathway, non-oxidative phase, fructose-6P => ribose-5P (M00007)
- Citrate cycle (TCA cycle, Krebs cycle) (M00009)
- Proline biosynthesis, glutamate => proline (M00015)
- Lysine biosynthesis, succinyl-DAP pathway, aspartate => lysine (M00016)
- Threonine biosynthesis, aspartate => homoserine => threonine (M00018)
- Coenzyme A biosynthesis, pantothenate => CoA (M00120)
- Biotin biosynthesis, pimeloyl-ACP/CoA => biotin (M00123)
- Lycopene biosynthesis, geranylgeranyl-PP => lycopene (M00097)
- Propanoyl-CoA metabolism, propanoyl-CoA => succinyl-CoA (M00741)
- Assimilatory sulfate reduction, sulfate => H2S (M00176)
- Cytochrome bc1 complex respiratory unit (M00151)
- Cytochrome c oxidase, prokaryotes (M00155)
- UDP-Glc biosynthesis, Glc => UDP-Glc (M00549)
- Betaine biosynthesis, choline => betaine (M00555)
- Glycine cleavage system (M00621)
- Galactose degradation, Leloir pathway, galactose => alpha-D-glucose-1P (M00632)
- UDP-Gal biosynthesis, Gal => UDP-Gal (M00554)
- Isoleucine biosynthesis, threonine => 2-oxobutanoate => isoleucine (M00570)
- F-type ATPase, prokaryotes and chloroplasts (M00157)
- Phosphate acetyltransferase-acetate kinase pathway, acetyl-CoA => acetate (M00579)
- Leucine biosynthesis, 2-oxoisovalerate => 2-oxoisocaproate (M00432)
- Fatty acid biosynthesis, elongation (M00083)
- Pyruvate oxidation, pyruvate => acetyl-CoA (M00307)
- beta-Oxidation (M00087)
- Phosphatidylethanolamine (PE) biosynthesis, PA => PS => PE (M00093)
- Arginine biosynthesis, ornithine => arginine (M00844)
- Siroheme biosynthesis, glutamyl-tRNA => siroheme (M00846)
- dTDP-L-Rha biosynthesis, Glc-1P => dTDP-L-Rha (M00793)
- Glycogen biosynthesis, glucose-1P => glycogen/starch (M00854)
- Lipoic acid biosynthesis, plants and bacteria, octanoyl-ACP => dihydrolipoyl-E2/H (M00881)
- Pyrimidine deoxyribonucleotide biosynthesis, UDP => dTTP (M00938)
- Proline degradation, proline => glutamate (M00970)
- Guanine ribonucleotide degradation, GMP => Urate (M00959)
- Heme biosynthesis, bacteria, glutamyl-tRNA => coproporphyrin III => heme (M00926)
- UDP-GlcNAc biosynthesis, prokaryotes, Fru-6P => UDP-GlcNAc (M00909)
- Adenine ribonucleotide degradation, AMP => Urate (M00958)
- Pyridoxal phosphate biosynthesis, R5P + glyceraldehyde-3P + glutamine => pyridoxal-P (M00916)
- UDP-MurNAc biosynthesis, Fru-6P => UDP-MurNAc (M00995)
- Galactofuranan biosynthesis, decaprenyl phosphate + UDP-GlcNAc (+ dTDP-Rha/UDP-Galf) => GL-5 (M00888)
- Mycolic acid biosynthesis, meromycolic acid + alpha-carboxyacyl-CoA + trehalose => TMM => TDM/mAGP/GMM (M00887)
- UDP-Galf biosynthesis, UDP-Glc => UDP-Galf (M01004)
- Methylcitrate cycle (M00982)
- GDP-Man biosynthesis, Fru-6P => GDP-Man (M01000)
